salvagepathwaysofpurinenucleosidesII(plant) in an organism or community that the file does not name
Subsystem of PlantCoreMetabolism v1.3.0 (Toepfer-Lab/Metabolic_Plasticity_C4), a genome-scale metabolic model of an organism or community that the file does not name. It holds 3 reactions.

reaction | equation | compartment | EC | gene rule | PMID
AMP-DEAMINASE-RXN:NIL | H2O + AMP => 0.3 H+ + NH3 + IMP | cytoplasm | 3.5.4.6 | - | -
IMP-DEHYDROG-RXN:NIL | NAD + H2O + IMP => 0.63 H+ + NADH + XANTHOSINE-5-PHOSPHATE | cytoplasm | 1.1.1.205 | - | -
ADENOSINE-KINASE-RXN:Adenosine kinase | Adenosine + ATP => 0.85 H+ + AMP + ADP | cytoplasm | 2.7.1.20 | - | -